Phenylpropanoid biosynthesis in Streptococcus suis A7
Subsystem of Path2Models BMID000000142569, a genome-scale metabolic model of Streptococcus suis A7. It holds 1 reaction and 2 genes.
The model assigns no subsystems; reactions are grouped by the KEGG pathway of their KEGG reaction, so a group may be only a fragment of its pathway. Arrows are two-way because the pipeline did not curate directions.

1. beta-D-Glucosyl-2-coumarinate glucohydrolase, EC 3.2.1.21
   H2O + cis-beta-D-glucosyl-2-hydroxycinnamate ⇌ cis-2-coumarate + D-glucopyranose  (intracellular)
   Genes: SSUA7_1955 or SSUA7_1957

Genes: SSUA7_1955, SSUA7_1957